A KEGG organism pathway
Organism: Geobacillus sp. Y4.1MC1 (Prokaryotes > Bacteria > Bacilli > Geobacillus)
The steps and any description are KEGG's general ones. This genome's genes are matched to them by orthology.
Only part of this genome's gene assignments is listed here.

Reactions:
  Succinate + Quinone => Fumarate + Hydroquinone. Quinone + Succinate <=> Hydroquinone + Fumarate (R02164, EC 1.3.5.1). Catalysed by succinate dehydrogenase flavoprotein subunit: GY4MC1_0899; succinate dehydrogenase iron-sulfur subunit: GY4MC1_0900.
  Ubiquinone + NADH + H+ => Ubiquinol + NAD+. Ubiquinone + NADH + H+ + 4 H+ <=> Ubiquinol + NAD+ + 4 H+ (R11945, EC 7.1.1.2). Catalysed by NADH-quinone oxidoreductase subunit A: GY4MC1_3692; NADH-quinone oxidoreductase subunit B: GY4MC1_3691; NADH-quinone oxidoreductase subunit C: GY4MC1_3690; NADH-quinone oxidoreductase subunit D: GY4MC1_3689; NADH-quinone oxidoreductase subunit H: GY4MC1_3688; NADH-quinone oxidoreductase subunit I: GY4MC1_3687; NADH-quinone oxidoreductase subunit J: GY4MC1_3686; NADH-quinone oxidoreductase subunit K: GY4MC1_3685; NADH-quinone oxidoreductase subunit L: GY4MC1_3684; NADH-quinone oxidoreductase subunit M: GY4MC1_3683; NADH-quinone oxidoreductase subunit N: GY4MC1_3682.

Other genes on the map:
  GY4MC1_3229: cytochrome bd ubiquinol oxidase subunit I [K00425; EC 7.1.1.7]
  GY4MC1_3228: cytochrome bd ubiquinol oxidase subunit II [K00426; EC 7.1.1.7]
  GY4MC1_1306: Inorganic diphosphatase [K01507; EC 3.6.1.1]
  GY4MC1_3700: ATP synthase F1, alpha subunit [K02111; EC 7.1.2.2, 7.2.2.1]
  GY4MC1_3698: ATP synthase F1, beta subunit [K02112; EC 7.1.2.2, 7.2.2.1]
  GY4MC1_3701: ATP synthase F1, delta subunit [K02113]
  GY4MC1_2815: protoheme IX farnesyltransferase [K02257; EC 2.5.1.141]
  GY4MC1_2816: cytochrome oxidase assembly [K02259; EC 1.17.99.9]
  GY4MC1_1641: cytochrome c oxidase subunit I [K02274; EC 7.1.1.9]
  GY4MC1_2813: cytochrome c oxidase, subunit I [K02274; EC 7.1.1.9]
  GY4MC1_1642: cytochrome c oxidase subunit II [K02275; EC 7.1.1.9]
  GY4MC1_2814: cytochrome c oxidase, subunit II [K02275; EC 7.1.1.9]
  GY4MC1_2812: Cytochrome-c oxidase [K02276; EC 7.1.1.9]
  GY4MC1_2811: cytochrome c oxidase, subunit IV [K02277; EC 7.1.1.9]
  GY4MC1_3788: quinol oxidase AA3, subunit II [K02826; EC 7.1.1.5]
  GY4MC1_3787: cytochrome c oxidase, subunit I [K02827; EC 7.1.1.5]
  GY4MC1_3786: cytochrome aa3 quinol oxidase, subunit III [K02828; EC 7.1.1.5]
  GY4MC1_3785: cytochrome aa3 quinol oxidase, subunit IV [K02829; EC 7.1.1.5]
  GY4MC1_0535: FAD-dependent pyridine nucleotide-disulfide oxidoreductase [K03885; EC 1.6.5.9]
  GY4MC1_0541: FAD-dependent pyridine nucleotide-disulfide oxidoreductase [K03885; EC 1.6.5.9]
  GY4MC1_1369: Rieske (2Fe-2S) iron-sulfur domain protein [K03886; EC 7.1.1.8]
  GY4MC1_1370: Cytochrome b\/b6 domain protein [K03887; EC 7.1.1.8]
  GY4MC1_1371: Cytochrome b\/b6 domain protein [K03888; EC 7.1.1.8]
  GY4MC1_0392: HAD-superfamily hydrolase, subfamily IA, variant 1 [K06019; EC 3.6.1.1]

The pathway described above: Oxidative phosphorylation - Geobacillus sp. Y4.1MC1
KEGG pathway gmc00190
Class: Metabolism > Energy metabolism

Modules complete in this genome:
  Cytochrome bc1 complex respiratory unit (M00151)
  Cytochrome c oxidase, prokaryotes (M00155)
  Cytochrome aa3-600 menaquinol oxidase (M00416)
  F-type ATPase, prokaryotes and chloroplasts (M00157)
